One subsystem of Microcystis_aeruginosa_DIANCHI905_net_KBase_model (jackmeersman/ComputationalBiologyResearch), a genome-scale metabolic model of Microcystis aeruginosa FACHB-905 = DIANCHI905: 3 reactions and 4 genes.
The model file names no subsystems; reactions are grouped by the subsystem or pathway that their identifiers have in BiGG, VMH, KEGG or MetaCyc, so a group may be only a fragment of its pathway.

1. ATP:acetate phosphotransferase, EC 2.7.2.1, 2.7.2.15
   ATP + Acetate ⇌ ADP + Acetylphosphate  (cytosol_0)
   Genes: kb|g.25797.CDS.4993 or kb|g.25797.CDS.5115

2. acetyl CoA phosphate acetyltransferase, EC 2.3.1.8
   Phosphate + Acetyl-CoA ⇌ CoA + Acetylphosphate  (cytosol_0)
   Genes: kb|g.25797.CDS.4635

3. L-arginine:taurine amidinotransferase, EC 2.1.4.1
   L-Arginine + Taurine ⇌ Ornithine + Taurocyamine  (cytosol_0)
   Genes: kb|g.25797.CDS.2825

Genes: kb|g.25797.CDS.4993, kb|g.25797.CDS.5115, kb|g.25797.CDS.2825, kb|g.25797.CDS.4635

Subsystem: Taurine and hypotaurine metabolism